One subsystem of Post-synaptic neuron GSMM (SchroederLabWSU/ecMMU1868-TPS), a genome-scale metabolic model of Mus musculus: 1421 reactions and 65 genes (part 8 of 11).

973. Glucuronidation of 4-OH-midazolam in enterocytes
   4-OH-midazolam [endoplasmic_reticulum] + 0.0117978 prot_Q8VCN3 [cytoplasm] + Uridine-5'-Diphosphate-Glucuronate [endoplasmic_reticulum] -> 4-OH-midazolam-glucuronide [endoplasmic_reticulum] + H+ [endoplasmic_reticulum] + Uridine Diphosphate [endoplasmic_reticulum]
   Genes: Ugt2b37

974. Glucuronidation of 4-OH-midazolam in enterocytes
   4-OH-midazolam [endoplasmic_reticulum] + 0.0118091 prot_Q8K169 [cytoplasm] + Uridine-5'-Diphosphate-Glucuronate [endoplasmic_reticulum] -> 4-OH-midazolam-glucuronide [endoplasmic_reticulum] + H+ [endoplasmic_reticulum] + Uridine Diphosphate [endoplasmic_reticulum]
   Genes: Ugt2b5

975. Glucuronidation of 4-OH-midazolam in enterocytes
   4-OH-midazolam [endoplasmic_reticulum] + 0.0113713 prot_B7ZP03 [cytoplasm] + Uridine-5'-Diphosphate-Glucuronate [endoplasmic_reticulum] -> 4-OH-midazolam-glucuronide [endoplasmic_reticulum] + H+ [endoplasmic_reticulum] + Uridine Diphosphate [endoplasmic_reticulum]
   Genes: Ugt2b36

976. Glucuronidation of 4-OH-midazolam in enterocytes
   4-OH-midazolam [endoplasmic_reticulum] + 0.0117464 prot_Q3UEI8 [cytoplasm] + Uridine-5'-Diphosphate-Glucuronate [endoplasmic_reticulum] -> 4-OH-midazolam-glucuronide [endoplasmic_reticulum] + H+ [endoplasmic_reticulum] + Uridine Diphosphate [endoplasmic_reticulum]
   Genes: Ugt2b35

977. Glucuronidation of 4-OH-midazolam in enterocytes
   4-OH-midazolam [endoplasmic_reticulum] + 0.01167 prot_Q8R084 [cytoplasm] + Uridine-5'-Diphosphate-Glucuronate [endoplasmic_reticulum] -> 4-OH-midazolam-glucuronide [endoplasmic_reticulum] + H+ [endoplasmic_reticulum] + Uridine Diphosphate [endoplasmic_reticulum]
   Genes: Ugt2b1

978. Oxidation of midazolam to 4-OH-midazolam in hepatocytes
   H+ [endoplasmic_reticulum] + Midazolam [endoplasmic_reticulum] + NADPH [endoplasmic_reticulum] + Oxygen [endoplasmic_reticulum] + 0.13059 prot_D3Z707 [cytoplasm] -> 4-OH-midazolam [endoplasmic_reticulum] + H2O [endoplasmic_reticulum] + NADP+ [endoplasmic_reticulum]
   Genes: Cyp3a25

979. 4OHMDZitr
   4-OH-midazolam [endoplasmic_reticulum] -> 4-OH-midazolam [cytoplasm]

980. 4OHMDZitr (reversible)
   4-OH-midazolam [cytoplasm] -> 4-OH-midazolam [endoplasmic_reticulum]

981. Efflux of 4-OH-midazolam into hepatic vein
   4-OH-midazolam [cytoplasm] -> 4-OH-midazolam [extracellular]

982. Efflux of 4-OH-midazolam into hepatic vein (reversible)
   4-OH-midazolam [extracellular] -> 4-OH-midazolam [cytoplasm]

983. Oxidation of midazolam to 4-OH-midazolam in hepatocytes
   H+ [endoplasmic_reticulum] + Midazolam [endoplasmic_reticulum] + NADPH [endoplasmic_reticulum] + Oxygen [endoplasmic_reticulum] + 0.526455 prot_Q3UW87 [cytoplasm] -> 4-OH-midazolam [endoplasmic_reticulum] + H2O [endoplasmic_reticulum] + NADP+ [endoplasmic_reticulum]
   Genes: Cyp3a13

984. Oxidation of midazolam to 4-OH-midazolam in hepatocytes
   H+ [endoplasmic_reticulum] + Midazolam [endoplasmic_reticulum] + NADPH [endoplasmic_reticulum] + Oxygen [endoplasmic_reticulum] + 0.357375 prot_Q2KHL4 [cytoplasm] -> 4-OH-midazolam [endoplasmic_reticulum] + H2O [endoplasmic_reticulum] + NADP+ [endoplasmic_reticulum]
   Genes: Cyp3a16

985. Oxidation of midazolam to 4-OH-midazolam in hepatocytes
   H+ [endoplasmic_reticulum] + Midazolam [endoplasmic_reticulum] + NADPH [endoplasmic_reticulum] + Oxygen [endoplasmic_reticulum] + 3.34191 prot_Q9EQW4 [cytoplasm] -> 4-OH-midazolam [endoplasmic_reticulum] + H2O [endoplasmic_reticulum] + NADP+ [endoplasmic_reticulum]
   Genes: Cyp3a44

986. Oxidation of midazolam to 4-OH-midazolam in hepatocytes
   H+ [endoplasmic_reticulum] + Midazolam [endoplasmic_reticulum] + NADPH [endoplasmic_reticulum] + Oxygen [endoplasmic_reticulum] + 0.304686 prot_Q3UEN8 [cytoplasm] -> 4-OH-midazolam [endoplasmic_reticulum] + H2O [endoplasmic_reticulum] + NADP+ [endoplasmic_reticulum]
   Genes: Cyp3a11

987. Oxidation of midazolam to 4-OH-midazolam in hepatocytes
   H+ [endoplasmic_reticulum] + Midazolam [endoplasmic_reticulum] + NADPH [endoplasmic_reticulum] + Oxygen [endoplasmic_reticulum] + 0.228801 prot_A0A0G2JE14 [cytoplasm] -> 4-OH-midazolam [endoplasmic_reticulum] + H2O [endoplasmic_reticulum] + NADP+ [endoplasmic_reticulum]
   Genes: Cyp3a59

988. Oxidation of midazolam to 4-OH-midazolam in hepatocytes
   H+ [endoplasmic_reticulum] + Midazolam [endoplasmic_reticulum] + NADPH [endoplasmic_reticulum] + Oxygen [endoplasmic_reticulum] + 1.23229 prot_D3YYZ0 [cytoplasm] -> 4-OH-midazolam [endoplasmic_reticulum] + H2O [endoplasmic_reticulum] + NADP+ [endoplasmic_reticulum]
   Genes: Cyp3a57

989. Oxidation of midazolam to 4-OH-midazolam in hepatocytes
   H+ [endoplasmic_reticulum] + Midazolam [endoplasmic_reticulum] + NADPH [endoplasmic_reticulum] + Oxygen [endoplasmic_reticulum] + 0.224103 prot_Q9JMA7 [cytoplasm] -> 4-OH-midazolam [endoplasmic_reticulum] + H2O [endoplasmic_reticulum] + NADP+ [endoplasmic_reticulum]
   Genes: Cyp3a41b

990. Oxidation of midazolam to 4-OH-midazolam in hepatocytes
   H+ [endoplasmic_reticulum] + Midazolam [endoplasmic_reticulum] + NADPH [endoplasmic_reticulum] + Oxygen [endoplasmic_reticulum] + 0.131597 prot_Q9JMA7 [cytoplasm] -> 4-OH-midazolam [endoplasmic_reticulum] + H2O [endoplasmic_reticulum] + NADP+ [endoplasmic_reticulum]
   Genes: Cyp3a41a

991. Excretion of 6-alpha-OH-gliclazide into bile
   6-alpha-OH-gliclazide [cytoplasm] + ATP [cytoplasm] + H2O [cytoplasm] -> 6-alpha-OH-gliclazide [extracellular] + ADP [cytoplasm] + H+ [cytoplasm] + Orthophosphate [cytoplasm]

992. Excretion of 6-alpha-OH-gliclazide into hepatic vein (reversible)
   6-alpha-OH-gliclazide [extracellular] -> 6-alpha-OH-gliclazide [cytoplasm]

993. 6AHGLZitr (reversible)
   6-alpha-OH-gliclazide [cytoplasm] -> 6-alpha-OH-gliclazide [endoplasmic_reticulum]

994. 6AHGLZitr
   6-alpha-OH-gliclazide [endoplasmic_reticulum] -> 6-alpha-OH-gliclazide [cytoplasm]

995. Excretion of 6-alpha-OH-gliclazide into hepatic vein
   6-alpha-OH-gliclazide [cytoplasm] -> 6-alpha-OH-gliclazide [extracellular]

996. Oxidation of gliclazide to 6-alpha-OH-gliclazide in hepatocytes
   Gliclazide [endoplasmic_reticulum] + H+ [endoplasmic_reticulum] + NADPH [endoplasmic_reticulum] + Oxygen [endoplasmic_reticulum] + 0.910841 prot_standard [cytoplasm] -> 6-alpha-OH-gliclazide [endoplasmic_reticulum] + H2O [endoplasmic_reticulum] + NADP+ [endoplasmic_reticulum]

997. Excretion of 6-beta-OH-gliclazide into bile
   6-beta-OH-gliclazide [cytoplasm] + ATP [cytoplasm] + H2O [cytoplasm] -> 6-beta-OH-gliclazide [extracellular] + ADP [cytoplasm] + H+ [cytoplasm] + Orthophosphate [cytoplasm]

998. Excretion of 6-beta-OH-gliclazide into hepatic vein (reversible)
   6-beta-OH-gliclazide [extracellular] -> 6-beta-OH-gliclazide [cytoplasm]

999. 6BHGLZitr (reversible)
   6-beta-OH-gliclazide [cytoplasm] -> 6-beta-OH-gliclazide [endoplasmic_reticulum]

1000. Glucuronidation of 6-beta-OH-gliclazide-glucuronide in hepatocytes
   6-beta-OH-gliclazide [endoplasmic_reticulum] + 0.910841 prot_standard [cytoplasm] + Uridine-5'-Diphosphate-Glucuronate [endoplasmic_reticulum] -> 6-beta-OH-gliclazide-glucuronide [endoplasmic_reticulum] + H+ [endoplasmic_reticulum] + Uridine Diphosphate [endoplasmic_reticulum]

1001. 6BHGLZGLCitr
   6-beta-OH-gliclazide-glucuronide [endoplasmic_reticulum] -> 6-beta-OH-gliclazide-glucuronide [cytoplasm]

1002. Excretion of 6-beta-OH-gliclazide-glucuronide into bile
   6-beta-OH-gliclazide-glucuronide [cytoplasm] + ATP [cytoplasm] + H2O [cytoplasm] -> 6-beta-OH-gliclazide-glucuronide [extracellular] + ADP [cytoplasm] + H+ [cytoplasm] + Orthophosphate [cytoplasm]

1003. Excretion of 6-beta-OH-gliclazide-glucuronide into hepatic vein (reversible)
   6-beta-OH-gliclazide-glucuronide [extracellular] -> 6-beta-OH-gliclazide-glucuronide [cytoplasm]

1004. 6BHGLZGLCitr (reversible)
   6-beta-OH-gliclazide-glucuronide [cytoplasm] -> 6-beta-OH-gliclazide-glucuronide [endoplasmic_reticulum]

1005. Excretion of 6-beta-OH-gliclazide-glucuronide into hepatic vein
   6-beta-OH-gliclazide-glucuronide [cytoplasm] -> 6-beta-OH-gliclazide-glucuronide [extracellular]

1006. 6BHGLZitr
   6-beta-OH-gliclazide [endoplasmic_reticulum] -> 6-beta-OH-gliclazide [cytoplasm]

1007. Excretion of 6-beta-OH-gliclazide into hepatic vein
   6-beta-OH-gliclazide [cytoplasm] -> 6-beta-OH-gliclazide [extracellular]

1008. Oxidation of gliclazide to 6-beta-OH-gliclazide in hepatocytes
   Gliclazide [endoplasmic_reticulum] + H+ [endoplasmic_reticulum] + NADPH [endoplasmic_reticulum] + Oxygen [endoplasmic_reticulum] + 288.067 prot_D6RJ25 [cytoplasm] -> 6-beta-OH-gliclazide [endoplasmic_reticulum] + H2O [endoplasmic_reticulum] + NADP+ [endoplasmic_reticulum]
   Genes: Cyp2c66

1009. Oxidation of gliclazide to 6-beta-OH-gliclazide in hepatocytes
   Gliclazide [endoplasmic_reticulum] + H+ [endoplasmic_reticulum] + NADPH [endoplasmic_reticulum] + Oxygen [endoplasmic_reticulum] + 0.127567 prot_Q148B1 [cytoplasm] -> 6-beta-OH-gliclazide [endoplasmic_reticulum] + H2O [endoplasmic_reticulum] + NADP+ [endoplasmic_reticulum]
   Genes: Cyp2c65

1010. Oxidation of gliclazide to 6-beta-OH-gliclazide in hepatocytes
   Gliclazide [endoplasmic_reticulum] + H+ [endoplasmic_reticulum] + NADPH [endoplasmic_reticulum] + Oxygen [endoplasmic_reticulum] + 0.127608 prot_P56655 [cytoplasm] -> 6-beta-OH-gliclazide [endoplasmic_reticulum] + H2O [endoplasmic_reticulum] + NADP+ [endoplasmic_reticulum]
   Genes: Cyp2c38

1011. Oxidation of gliclazide to 6-beta-OH-gliclazide in hepatocytes
   Gliclazide [endoplasmic_reticulum] + H+ [endoplasmic_reticulum] + NADPH [endoplasmic_reticulum] + Oxygen [endoplasmic_reticulum] + 0.126443 prot_Q64458 [cytoplasm] -> 6-beta-OH-gliclazide [endoplasmic_reticulum] + H2O [endoplasmic_reticulum] + NADP+ [endoplasmic_reticulum]
   Genes: Cyp2c29

1012. Oxidation of gliclazide to 6-beta-OH-gliclazide in hepatocytes
   Gliclazide [endoplasmic_reticulum] + H+ [endoplasmic_reticulum] + NADPH [endoplasmic_reticulum] + Oxygen [endoplasmic_reticulum] + 0.126695 prot_P56656 [cytoplasm] -> 6-beta-OH-gliclazide [endoplasmic_reticulum] + H2O [endoplasmic_reticulum] + NADP+ [endoplasmic_reticulum]
   Genes: Cyp2c39

1013. Oxidation of gliclazide to 6-beta-OH-gliclazide in hepatocytes
   Gliclazide [endoplasmic_reticulum] + H+ [endoplasmic_reticulum] + NADPH [endoplasmic_reticulum] + Oxygen [endoplasmic_reticulum] + 10.2836 prot_Q91W87 [cytoplasm] -> 6-beta-OH-gliclazide [endoplasmic_reticulum] + H2O [endoplasmic_reticulum] + NADP+ [endoplasmic_reticulum]
   Genes: Cyp2d22

1014. 6HLVSTACIDitr
   6'-beta-hydroxy-lovastatin-acid form [endoplasmic_reticulum] -> 6'-beta-hydroxy-lovastatin-acid form [cytoplasm]

1015. 6HLVSTACIDitr (reversible)
   6'-beta-hydroxy-lovastatin-acid form [cytoplasm] -> 6'-beta-hydroxy-lovastatin-acid form [endoplasmic_reticulum]

1016. Acid catalyzed rearrangement of 6-beta-hydroxy-lovastatin-acid form
   6'-beta-hydroxy-lovastatin-acid form + 0.910841 prot_standard -> 3'-hydroxy-iso-delta-4',5'-hydroxy acid form of lovastatin  (cytoplasm)

1017. Release of 3-hydroxy-iso-delta-4,5-hydroxy acid form of lovastatin into bile
   ATP [cytoplasm] + H2O [cytoplasm] + 3'-hydroxy-iso-delta-4',5'-hydroxy acid form of lovastatin [cytoplasm] + 0.670853 prot_A0A0G2JF49 [cytoplasm] -> ADP [cytoplasm] + H+ [cytoplasm] + 3'-hydroxy-iso-delta-4',5'-hydroxy acid form of lovastatin [extracellular] + Orthophosphate [cytoplasm]
   Genes: Abcb1b

1018. Conversion of lactone form of 6-beta-hydroxy-lovastatin to acid form
   6'-beta-hydroxy-lovastatin lactone form + H2O + 1.55739 prot_Q99JS7 -> 6'-beta-hydroxy-lovastatin-acid form + H+  (cytoplasm)
   Genes: Pon3

1019. 6HLVSTitr
   6'-beta-hydroxy-lovastatin lactone form [endoplasmic_reticulum] -> 6'-beta-hydroxy-lovastatin lactone form [cytoplasm]

1020. 6HLVSTitr (reversible)
   6'-beta-hydroxy-lovastatin lactone form [cytoplasm] -> 6'-beta-hydroxy-lovastatin lactone form [endoplasmic_reticulum]

1021. Uptake of 6-beta-hydroxy-lovastatin by hepatocytes (reversible)
   6'-beta-hydroxy-lovastatin lactone form [cytoplasm] -> 6'-beta-hydroxy-lovastatin lactone form [extracellular]

1022. Uptake of 6-beta-hydroxy-lovastatin by hepatocytes
   6'-beta-hydroxy-lovastatin lactone form [extracellular] -> 6'-beta-hydroxy-lovastatin lactone form [cytoplasm]

1023. Conversion of lactone form of 6-exomethylene-lovastatin to acid form
   6'-exomethylene-lovastatin lactone form + H2O + 1.55739 prot_Q99JS7 -> 6'-exomethylene-lovastatin-acid form + H+  (cytoplasm)
   Genes: Pon3

1024. 6MELVACIDitr (reversible)
   6'-exomethylene-lovastatin-acid form [cytoplasm] -> 6'-exomethylene-lovastatin-acid form [endoplasmic_reticulum]

1025. 6MELVACIDitr
   6'-exomethylene-lovastatin-acid form [endoplasmic_reticulum] -> 6'-exomethylene-lovastatin-acid form [cytoplasm]

1026. Release of 6-exomethylene-lovastatin-acid form into bile
   6'-exomethylene-lovastatin-acid form [cytoplasm] + ATP [cytoplasm] + H2O [cytoplasm] + 0.670853 prot_A0A0G2JF49 [cytoplasm] -> 6'-exomethylene-lovastatin-acid form [extracellular] + ADP [cytoplasm] + H+ [cytoplasm] + Orthophosphate [cytoplasm]
   Genes: Abcb1b

1027. 6MELVSTitr
   6'-exomethylene-lovastatin lactone form [endoplasmic_reticulum] -> 6'-exomethylene-lovastatin lactone form [cytoplasm]

1028. 6MELVSTitr (reversible)
   6'-exomethylene-lovastatin lactone form [cytoplasm] -> 6'-exomethylene-lovastatin lactone form [endoplasmic_reticulum]

1029. Uptake of 6-exomethylene-lovastatin by hepatocytes (reversible)
   6'-exomethylene-lovastatin lactone form [cytoplasm] -> 6'-exomethylene-lovastatin lactone form [extracellular]

1030. Uptake of 6-exomethylene-lovastatin by hepatocytes
   6'-exomethylene-lovastatin lactone form [extracellular] -> 6'-exomethylene-lovastatin lactone form [cytoplasm]

1031. Excretion of 7-alpha-OH-gliclazide into bile
   7-alpha-OH-gliclazide [cytoplasm] + ATP [cytoplasm] + H2O [cytoplasm] -> 7-alpha-OH-gliclazide [extracellular] + ADP [cytoplasm] + H+ [cytoplasm] + Orthophosphate [cytoplasm]

1032. Excretion of 7-alpha-OH-gliclazide into hepatic vein (reversible)
   7-alpha-OH-gliclazide [extracellular] -> 7-alpha-OH-gliclazide [cytoplasm]

1033. 7AHGLZitr (reversible)
   7-alpha-OH-gliclazide [cytoplasm] -> 7-alpha-OH-gliclazide [endoplasmic_reticulum]

1034. 7AHGLZitr
   7-alpha-OH-gliclazide [endoplasmic_reticulum] -> 7-alpha-OH-gliclazide [cytoplasm]

1035. Excretion of 7-alpha-OH-gliclazide into hepatic vein
   7-alpha-OH-gliclazide [cytoplasm] -> 7-alpha-OH-gliclazide [extracellular]

1036. Oxidation of gliclazide to 7-alpha-OH-gliclazide in hepatocytes
   Gliclazide [endoplasmic_reticulum] + H+ [endoplasmic_reticulum] + NADPH [endoplasmic_reticulum] + Oxygen [endoplasmic_reticulum] + 0.910841 prot_standard [cytoplasm] -> 7-alpha-OH-gliclazide [endoplasmic_reticulum] + H2O [endoplasmic_reticulum] + NADP+ [endoplasmic_reticulum]

1037. Excretion of 7-beta-OH-gliclazide into bile
   7-beta-OH-gliclazide [cytoplasm] + ATP [cytoplasm] + H2O [cytoplasm] -> 7-beta-OH-gliclazide [extracellular] + ADP [cytoplasm] + H+ [cytoplasm] + Orthophosphate [cytoplasm]

1038. Excretion of 7-beta-OH-gliclazide into hepatic vein (reversible)
   7-beta-OH-gliclazide [extracellular] -> 7-beta-OH-gliclazide [cytoplasm]

1039. 7BHGLZitr (reversible)
   7-beta-OH-gliclazide [cytoplasm] -> 7-beta-OH-gliclazide [endoplasmic_reticulum]

1040. Glucuronidation of 7-beta-OH-gliclazide-glucuronide in hepatocytes
   7-beta-OH-gliclazide [endoplasmic_reticulum] + 0.910841 prot_standard [cytoplasm] + Uridine-5'-Diphosphate-Glucuronate [endoplasmic_reticulum] -> 7-beta-OH-gliclazide-glucuronide [endoplasmic_reticulum] + H+ [endoplasmic_reticulum] + Uridine Diphosphate [endoplasmic_reticulum]

1041. 7BHGLZGLCitr
   7-beta-OH-gliclazide-glucuronide [endoplasmic_reticulum] -> 7-beta-OH-gliclazide-glucuronide [cytoplasm]

1042. Excretion of 7-beta-OH-gliclazide-glucuronide into bile
   7-beta-OH-gliclazide-glucuronide [cytoplasm] + ATP [cytoplasm] + H2O [cytoplasm] -> 7-beta-OH-gliclazide-glucuronide [extracellular] + ADP [cytoplasm] + H+ [cytoplasm] + Orthophosphate [cytoplasm]

1043. Excretion of 7-beta-OH-gliclazide-glucuronide into hepatic vein (reversible)
   7-beta-OH-gliclazide-glucuronide [extracellular] -> 7-beta-OH-gliclazide-glucuronide [cytoplasm]

1044. 7BHGLZGLCitr (reversible)
   7-beta-OH-gliclazide-glucuronide [cytoplasm] -> 7-beta-OH-gliclazide-glucuronide [endoplasmic_reticulum]

1045. Excretion of 7-beta-OH-gliclazide-glucuronide into hepatic vein
   7-beta-OH-gliclazide-glucuronide [cytoplasm] -> 7-beta-OH-gliclazide-glucuronide [extracellular]

1046. 7BHGLZitr
   7-beta-OH-gliclazide [endoplasmic_reticulum] -> 7-beta-OH-gliclazide [cytoplasm]

1047. Excretion of 7-beta-OH-gliclazide into hepatic vein
   7-beta-OH-gliclazide [cytoplasm] -> 7-beta-OH-gliclazide [extracellular]

1048. Oxidation of gliclazide to 7-beta-OH-gliclazide in hepatocytes
   Gliclazide [endoplasmic_reticulum] + H+ [endoplasmic_reticulum] + NADPH [endoplasmic_reticulum] + Oxygen [endoplasmic_reticulum] + 0.126443 prot_Q64458 [cytoplasm] -> 7-beta-OH-gliclazide [endoplasmic_reticulum] + H2O [endoplasmic_reticulum] + NADP+ [endoplasmic_reticulum]
   Genes: Cyp2c29

1049. Oxidation of gliclazide to 7-beta-OH-gliclazide in hepatocytes
   Gliclazide [endoplasmic_reticulum] + H+ [endoplasmic_reticulum] + NADPH [endoplasmic_reticulum] + Oxygen [endoplasmic_reticulum] + 0.127608 prot_P56655 [cytoplasm] -> 7-beta-OH-gliclazide [endoplasmic_reticulum] + H2O [endoplasmic_reticulum] + NADP+ [endoplasmic_reticulum]
   Genes: Cyp2c38

1050. Oxidation of gliclazide to 7-beta-OH-gliclazide in hepatocytes
   Gliclazide [endoplasmic_reticulum] + H+ [endoplasmic_reticulum] + NADPH [endoplasmic_reticulum] + Oxygen [endoplasmic_reticulum] + 0.126695 prot_P56656 [cytoplasm] -> 7-beta-OH-gliclazide [endoplasmic_reticulum] + H2O [endoplasmic_reticulum] + NADP+ [endoplasmic_reticulum]
   Genes: Cyp2c39

1051. Oxidation of gliclazide to 7-beta-OH-gliclazide in hepatocytes
   Gliclazide [endoplasmic_reticulum] + H+ [endoplasmic_reticulum] + NADPH [endoplasmic_reticulum] + Oxygen [endoplasmic_reticulum] + 288.067 prot_D6RJ25 [cytoplasm] -> 7-beta-OH-gliclazide [endoplasmic_reticulum] + H2O [endoplasmic_reticulum] + NADP+ [endoplasmic_reticulum]
   Genes: Cyp2c66

1052. Oxidation of gliclazide to 7-beta-OH-gliclazide in hepatocytes
   Gliclazide [endoplasmic_reticulum] + H+ [endoplasmic_reticulum] + NADPH [endoplasmic_reticulum] + Oxygen [endoplasmic_reticulum] + 0.127567 prot_Q148B1 [cytoplasm] -> 7-beta-OH-gliclazide [endoplasmic_reticulum] + H2O [endoplasmic_reticulum] + NADP+ [endoplasmic_reticulum]
   Genes: Cyp2c65

1053. Glucuronidation of acetaminophen in hepatocytes
   acetaminophen/paracetamol [endoplasmic_reticulum] + 0.0117232 prot_Q6XL46 [cytoplasm] + Uridine-5'-Diphosphate-Glucuronate [endoplasmic_reticulum] -> Acetaminophen glucuronide [endoplasmic_reticulum] + H+ [endoplasmic_reticulum] + Uridine Diphosphate [endoplasmic_reticulum]
   Genes: Ugt1a9

1054. ACMPGLUitr
   Acetaminophen glucuronide [endoplasmic_reticulum] -> Acetaminophen glucuronide [cytoplasm]

1055. ACMPGLUitr (reversible)
   Acetaminophen glucuronide [cytoplasm] -> Acetaminophen glucuronide [endoplasmic_reticulum]

1056. Efflux of acetaminophen-glucuronide-conjugate from enterocytes into portal blood
   Acetaminophen glucuronide [cytoplasm] + ATP [cytoplasm] + H2O [cytoplasm] + 0.858197 prot_Q9CVX4 [cytoplasm] -> Acetaminophen glucuronide [extracellular] + ADP [cytoplasm] + H+ [cytoplasm] + Orthophosphate [cytoplasm]
   Genes: Abcc3

1057. Uptake of acetaminophen-glucuronide-conjugate by the hepatocytes
   Acetaminophen glucuronide [extracellular] + ATP [cytoplasm] + H2O [cytoplasm] + 0.858197 prot_Q9CVX4 [cytoplasm] -> Acetaminophen glucuronide [cytoplasm] + ADP [cytoplasm] + H+ [cytoplasm] + Orthophosphate [cytoplasm]
   Genes: Abcc3

1058. Glucuronidation of acetaminophen in hepatocytes
   acetaminophen/paracetamol [endoplasmic_reticulum] + 0.00440014 prot_D3Z7G0 [cytoplasm] + Uridine-5'-Diphosphate-Glucuronate [endoplasmic_reticulum] -> Acetaminophen glucuronide [endoplasmic_reticulum] + H+ [endoplasmic_reticulum] + Uridine Diphosphate [endoplasmic_reticulum]
   Genes: Ugt1a10

1059. Glucuronidation of acetaminophen in hepatocytes
   acetaminophen/paracetamol [endoplasmic_reticulum] + 0.0035425 prot_D3YZE6 [cytoplasm] + Uridine-5'-Diphosphate-Glucuronate [endoplasmic_reticulum] -> Acetaminophen glucuronide [endoplasmic_reticulum] + H+ [endoplasmic_reticulum] + Uridine Diphosphate [endoplasmic_reticulum]
   Genes: Ugt1a6a

1060. Glucuronidation of acetaminophen in hepatocytes
   acetaminophen/paracetamol [endoplasmic_reticulum] + 0.00281076 prot_D6RH94 [cytoplasm] + Uridine-5'-Diphosphate-Glucuronate [endoplasmic_reticulum] -> Acetaminophen glucuronide [endoplasmic_reticulum] + H+ [endoplasmic_reticulum] + Uridine Diphosphate [endoplasmic_reticulum]
   Genes: Ugt1a7c

1061. Glucuronidation of acetaminophen in hepatocytes
   acetaminophen/paracetamol [endoplasmic_reticulum] + 0.0117348 prot_K9J7B2 [cytoplasm] + Uridine-5'-Diphosphate-Glucuronate [endoplasmic_reticulum] -> Acetaminophen glucuronide [endoplasmic_reticulum] + H+ [endoplasmic_reticulum] + Uridine Diphosphate [endoplasmic_reticulum]
   Genes: Ugt1a6b

1062. Glucuronidation of acetaminophen in hepatocytes
   acetaminophen/paracetamol [endoplasmic_reticulum] + 0.0116487 prot_Q63886 [cytoplasm] + Uridine-5'-Diphosphate-Glucuronate [endoplasmic_reticulum] -> Acetaminophen glucuronide [endoplasmic_reticulum] + H+ [endoplasmic_reticulum] + Uridine Diphosphate [endoplasmic_reticulum]
   Genes: Ugt1a1

1063. Uptake of acetaminophen-glutathione-conjugate into the enterocytes
   acetaminophen-glutathione-conjugate [extracellular] -> acetaminophen-glutathione-conjugate [cytoplasm]

1064. Uptake of acetaminophen-glutathione-conjugate into the enterocytes (reversible)
   acetaminophen-glutathione-conjugate [cytoplasm] -> acetaminophen-glutathione-conjugate [extracellular]

1065. Uptake of acetaminophen-glutathione-conjugate by the hepatocytes
   acetaminophen-glutathione-conjugate [extracellular] + ATP [cytoplasm] + H2O [cytoplasm] + 0.641818 prot_Q9CVX4 [cytoplasm] -> acetaminophen-glutathione-conjugate [cytoplasm] + ADP [cytoplasm] + H+ [cytoplasm] + Orthophosphate [cytoplasm]
   Genes: Abcc3

1066. ACMPGLUTitr
   acetaminophen-glutathione-conjugate [cytoplasm] -> acetaminophen-glutathione-conjugate [endoplasmic_reticulum]

1067. ACMPGLUTitr (reversible)
   acetaminophen-glutathione-conjugate [endoplasmic_reticulum] -> acetaminophen-glutathione-conjugate [cytoplasm]

1068. Efflux of acetaminophen-glutathione-conjugate from enterocytes into portal blood
   acetaminophen-glutathione-conjugate [cytoplasm] + ATP [cytoplasm] + H2O [cytoplasm] + 0.641818 prot_Q9CVX4 [cytoplasm] -> acetaminophen-glutathione-conjugate [extracellular] + ADP [cytoplasm] + H+ [cytoplasm] + Orthophosphate [cytoplasm]
   Genes: Abcc3

1069. Sulphation of acetaminophen in hepatocytes
   acetaminophen/paracetamol + 3'-Phosphoadenylyl Sulfate + 27.6475 prot_D3Z2P8 -> H+ + Adenosine 3,5-Bismonophosphate + sulphate-conjugate-acetaminophen  (cytoplasm)
   Genes: Sult1a1

1070. Efflux of acetaminophen-sulphate into hepatic vein
   ATP [cytoplasm] + H2O [cytoplasm] + 86.4976 prot_Q9CVX4 [cytoplasm] + sulphate-conjugate-acetaminophen [cytoplasm] -> ADP [cytoplasm] + H+ [cytoplasm] + Orthophosphate [cytoplasm] + sulphate-conjugate-acetaminophen [extracellular]
   Genes: Abcc3

1071. Efflux of acetaminophen-sulphate into hepatic vein
   ATP [cytoplasm] + H2O [cytoplasm] + 599.388 prot_E9Q236 [cytoplasm] + sulphate-conjugate-acetaminophen [cytoplasm] -> ADP [cytoplasm] + H+ [cytoplasm] + Orthophosphate [cytoplasm] + sulphate-conjugate-acetaminophen [extracellular]
   Genes: Abcc4

1072. Uptake of acetaminophen by enterocytes
   acetaminophen/paracetamol [extracellular] -> acetaminophen/paracetamol [cytoplasm]

1073. Uptake of acetaminophen by enterocytes (reversible)
   acetaminophen/paracetamol [cytoplasm] -> acetaminophen/paracetamol [extracellular]

1074. Uptake of acetaminophen by the hepatocytes
   acetaminophen/paracetamol [extracellular] + ATP [cytoplasm] + H2O [cytoplasm] + 0.641818 prot_Q9CVX4 [cytoplasm] -> acetaminophen/paracetamol [cytoplasm] + ADP [cytoplasm] + H+ [cytoplasm] + Orthophosphate [cytoplasm]
   Genes: Abcc3

1075. ACMPitr
   acetaminophen/paracetamol [cytoplasm] -> acetaminophen/paracetamol [endoplasmic_reticulum]

1076. ACMPitr (reversible)
   acetaminophen/paracetamol [endoplasmic_reticulum] -> acetaminophen/paracetamol [cytoplasm]

1077. Efflux of acetaminophen by P-gp from the enterocytes into lumen
   acetaminophen/paracetamol [cytoplasm] + ATP [cytoplasm] + H2O [cytoplasm] + 0.670853 prot_A0A0G2JF49 [cytoplasm] -> acetaminophen/paracetamol [extracellular] + ADP [cytoplasm] + H+ [cytoplasm] + Orthophosphate [cytoplasm]
   Genes: Abcb1b

1078. NAPQIhr
   acetaminophen/paracetamol [endoplasmic_reticulum] + H+ [endoplasmic_reticulum] + NADPH [endoplasmic_reticulum] + Oxygen [endoplasmic_reticulum] + 0.910841 prot_standard [cytoplasm] -> 2 H2O [endoplasmic_reticulum] + NADP+ [endoplasmic_reticulum] + NAPQI [endoplasmic_reticulum]

1079. Uptake of allopurinol by the enterocytes
   allopurinol [extracellular] + Sodium [extracellular] + 13.2849 prot_E9PXX9 [cytoplasm] -> allopurinol [cytoplasm] + Sodium [cytoplasm]
   Genes: Slc28a1

1080. Oxidation of allopurinol to oxypurinol in hepatocytes
   allopurinol + H2O + Oxygen + 2.83689 prot_Q3TP30 -> Hydrogen Peroxide + oxypurinol  (cytoplasm)
   Genes: Xdh

1081. Release of oxypurinol into portal blood
   H+ [cytoplasm] + oxypurinol [cytoplasm] -> H+ [extracellular] + oxypurinol [extracellular]

1082. Release of oxypurinol into portal blood (reversible)
   H+ [extracellular] + oxypurinol [extracellular] -> H+ [cytoplasm] + oxypurinol [cytoplasm]

1083. Uptake of oxypurinol by hepatocytes (reversible)
   oxypurinol [cytoplasm] + 0.618532 prot_A0A3B2WD85 [cytoplasm] -> oxypurinol [extracellular]
   Genes: Slc22a7

1084. Uptake of oxypurinol by hepatocytes
   oxypurinol [extracellular] + 0.618532 prot_A0A3B2WD85 [cytoplasm] -> oxypurinol [cytoplasm]
   Genes: Slc22a7

1085. Oxidation of allopurinol to oxypurinol in hepatocytes
   allopurinol + H2O + Oxygen + 1.91106 prot_O54754 -> Hydrogen Peroxide + oxypurinol  (cytoplasm)
   Genes: Aox1

1086. Uptake of allopurinol by the hepatocytes (reversible)
   allopurinol [cytoplasm] + 0.364997 prot_A0A3B2WD85 [cytoplasm] -> allopurinol [extracellular]
   Genes: Slc22a7

1087. Uptake of allopurinol by the enterocytes
   allopurinol [extracellular] + Sodium [extracellular] + 1.45119 prot_C1PHX7 [cytoplasm] -> allopurinol [cytoplasm] + Sodium [cytoplasm]
   Genes: Slc28a2

1088. Uptake of allopurinol by the enterocytes
   allopurinol [extracellular] + Sodium [extracellular] + 0.340291 prot_D6RFS6 [cytoplasm] -> allopurinol [cytoplasm] + Sodium [cytoplasm]
   Genes: Slc28a3

1089. Uptake of allopurinol by the enterocytes
   allopurinol [extracellular] + H+ [extracellular] + 0.340291 prot_D6RFS6 [cytoplasm] -> allopurinol [cytoplasm] + H+ [cytoplasm]
   Genes: Slc28a3

1090. Uptake of allopurinol by the hepatocytes
   allopurinol [extracellular] + 0.364997 prot_A0A3B2WD85 [cytoplasm] -> allopurinol [cytoplasm]
   Genes: Slc22a7

1091. Alternative pathway for formation of AM19 from AM1 in hepatocytes
   AM1 (cyclosporine) [endoplasmic_reticulum] + H+ [endoplasmic_reticulum] + NADPH [endoplasmic_reticulum] + Oxygen [endoplasmic_reticulum] + 0.13059 prot_D3Z707 [cytoplasm] -> AM19 (cyclosporine) [endoplasmic_reticulum] + H2O [endoplasmic_reticulum] + NADP+ [endoplasmic_reticulum]
   Genes: Cyp3a25

1092. AM19CSitr
   AM19 (cyclosporine) [endoplasmic_reticulum] -> AM19 (cyclosporine) [cytoplasm]

1093. AM19CSitr (reversible)
   AM19 (cyclosporine) [cytoplasm] -> AM19 (cyclosporine) [endoplasmic_reticulum]

1094. Efflux of AM19-cyclosporine into bile
   AM19 (cyclosporine) [cytoplasm] + ATP [cytoplasm] + H2O [cytoplasm] -> ADP [cytoplasm] + AM19 (cyclosporine) [extracellular] + H+ [cytoplasm] + Orthophosphate [cytoplasm]

1095. Efflux of AM19-cyclosporine into hepatic vein (reversible)
   AM19 (cyclosporine) [extracellular] -> AM19 (cyclosporine) [cytoplasm]

1096. Efflux of AM19-cyclosporine into hepatic vein
   AM19 (cyclosporine) [cytoplasm] -> AM19 (cyclosporine) [extracellular]

1097. Alternative pathway for formation of AM19 from AM1 in hepatocytes
   AM1 (cyclosporine) [endoplasmic_reticulum] + H+ [endoplasmic_reticulum] + NADPH [endoplasmic_reticulum] + Oxygen [endoplasmic_reticulum] + 0.526455 prot_Q3UW87 [cytoplasm] -> AM19 (cyclosporine) [endoplasmic_reticulum] + H2O [endoplasmic_reticulum] + NADP+ [endoplasmic_reticulum]
   Genes: Cyp3a13

1098. Alternative pathway for formation of AM19 from AM1 in hepatocytes
   AM1 (cyclosporine) [endoplasmic_reticulum] + H+ [endoplasmic_reticulum] + NADPH [endoplasmic_reticulum] + Oxygen [endoplasmic_reticulum] + 0.357375 prot_Q2KHL4 [cytoplasm] -> AM19 (cyclosporine) [endoplasmic_reticulum] + H2O [endoplasmic_reticulum] + NADP+ [endoplasmic_reticulum]
   Genes: Cyp3a16

1099. Alternative pathway for formation of AM19 from AM1 in hepatocytes
   AM1 (cyclosporine) [endoplasmic_reticulum] + H+ [endoplasmic_reticulum] + NADPH [endoplasmic_reticulum] + Oxygen [endoplasmic_reticulum] + 3.34191 prot_Q9EQW4 [cytoplasm] -> AM19 (cyclosporine) [endoplasmic_reticulum] + H2O [endoplasmic_reticulum] + NADP+ [endoplasmic_reticulum]
   Genes: Cyp3a44

1100. Alternative pathway for formation of AM19 from AM1 in hepatocytes
   AM1 (cyclosporine) [endoplasmic_reticulum] + H+ [endoplasmic_reticulum] + NADPH [endoplasmic_reticulum] + Oxygen [endoplasmic_reticulum] + 0.304686 prot_Q3UEN8 [cytoplasm] -> AM19 (cyclosporine) [endoplasmic_reticulum] + H2O [endoplasmic_reticulum] + NADP+ [endoplasmic_reticulum]
   Genes: Cyp3a11

1101. Alternative pathway for formation of AM19 from AM1 in hepatocytes
   AM1 (cyclosporine) [endoplasmic_reticulum] + H+ [endoplasmic_reticulum] + NADPH [endoplasmic_reticulum] + Oxygen [endoplasmic_reticulum] + 0.228801 prot_A0A0G2JE14 [cytoplasm] -> AM19 (cyclosporine) [endoplasmic_reticulum] + H2O [endoplasmic_reticulum] + NADP+ [endoplasmic_reticulum]
   Genes: Cyp3a59

1102. Alternative pathway for formation of AM19 from AM1 in hepatocytes
   AM1 (cyclosporine) [endoplasmic_reticulum] + H+ [endoplasmic_reticulum] + NADPH [endoplasmic_reticulum] + Oxygen [endoplasmic_reticulum] + 1.23229 prot_D3YYZ0 [cytoplasm] -> AM19 (cyclosporine) [endoplasmic_reticulum] + H2O [endoplasmic_reticulum] + NADP+ [endoplasmic_reticulum]
   Genes: Cyp3a57

1103. Alternative pathway for formation of AM19 from AM1 in hepatocytes
   AM1 (cyclosporine) [endoplasmic_reticulum] + H+ [endoplasmic_reticulum] + NADPH [endoplasmic_reticulum] + Oxygen [endoplasmic_reticulum] + 0.224103 prot_Q9JMA7 [cytoplasm] -> AM19 (cyclosporine) [endoplasmic_reticulum] + H2O [endoplasmic_reticulum] + NADP+ [endoplasmic_reticulum]
   Genes: Cyp3a41b

1104. Alternative pathway for formation of AM19 from AM1 in hepatocytes
   AM1 (cyclosporine) [endoplasmic_reticulum] + H+ [endoplasmic_reticulum] + NADPH [endoplasmic_reticulum] + Oxygen [endoplasmic_reticulum] + 0.131597 prot_Q9JMA7 [cytoplasm] -> AM19 (cyclosporine) [endoplasmic_reticulum] + H2O [endoplasmic_reticulum] + NADP+ [endoplasmic_reticulum]
   Genes: Cyp3a41a

1105. Oxidation of AM9 to AM19 (cyclosporine) in hepatocytes
   AM9 (cyclosporine) [endoplasmic_reticulum] + H+ [endoplasmic_reticulum] + NADPH [endoplasmic_reticulum] + Oxygen [endoplasmic_reticulum] + 0.910841 prot_standard [cytoplasm] -> AM19 (cyclosporine) [endoplasmic_reticulum] + H2O [endoplasmic_reticulum] + NADP+ [endoplasmic_reticulum]

1106. Oxidation of AM1c to AM1Ac in hepatocytes (alternative mechanism)
   AM1c (cyclosporine) [endoplasmic_reticulum] + Oxygen [endoplasmic_reticulum] + 0.910841 prot_standard [cytoplasm] -> AM1Ac (cyclosporine) [endoplasmic_reticulum] + H2O [endoplasmic_reticulum] + H+ [endoplasmic_reticulum]

1107. AM1ACCSitr (reversible)
   AM1Ac (cyclosporine) [endoplasmic_reticulum] -> AM1Ac (cyclosporine) [cytoplasm]

1108. AM1ACCSitr
   AM1Ac (cyclosporine) [cytoplasm] -> AM1Ac (cyclosporine) [endoplasmic_reticulum]

1109. Efflux of AM1Ac-cyclosporine into hepatic vein
   AM1Ac (cyclosporine) [cytoplasm] -> AM1Ac (cyclosporine) [extracellular]

1110. Efflux of AM1Ac-cyclosporine into hepatic vein (reversible)
   AM1Ac (cyclosporine) [extracellular] -> AM1Ac (cyclosporine) [cytoplasm]

1111. Formation of AM1A-cyclosporine in hepatocytes
   AM1AL (cyclosporine) [endoplasmic_reticulum] + NADPH [endoplasmic_reticulum] + Oxygen [endoplasmic_reticulum] + 0.910841 prot_standard [cytoplasm] -> AM1A (cyclosporine) [endoplasmic_reticulum] + H2O [endoplasmic_reticulum] + NADP+ [endoplasmic_reticulum]

1112. AM1ACSitr
   AM1A (cyclosporine) [endoplasmic_reticulum] -> AM1A (cyclosporine) [cytoplasm]

1113. AM1ACSitr (reversible)
   AM1A (cyclosporine) [cytoplasm] -> AM1A (cyclosporine) [endoplasmic_reticulum]

1114. Efflux of AM1A-cyclosporine into bile
   AM1A (cyclosporine) [cytoplasm] + ATP [cytoplasm] + H2O [cytoplasm] -> ADP [cytoplasm] + AM1A (cyclosporine) [extracellular] + H+ [cytoplasm] + Orthophosphate [cytoplasm]

1115. Efflux of AM1A (cyclosporine) into portal blood (reversible)
   AM1A (cyclosporine) [extracellular] -> AM1A (cyclosporine) [cytoplasm]

1116. Efflux of AM1A (cyclosporine) into portal blood
   AM1A (cyclosporine) [cytoplasm] -> AM1A (cyclosporine) [extracellular]

1117. Formation of AM1AL-cyclosporine in hepatocytes
   AM1 (cyclosporine) + NADP+ + 0.910841 prot_standard -> AM1AL (cyclosporine) + H+ + NADPH  (cytoplasm)

1118. AM1ALCSitr
   AM1AL (cyclosporine) [cytoplasm] -> AM1AL (cyclosporine) [endoplasmic_reticulum]

1119. AM1ALCSitr (reversible)
   AM1AL (cyclosporine) [endoplasmic_reticulum] -> AM1AL (cyclosporine) [cytoplasm]

1120. Efflux of AM1AL-cyclosporine into bile
   AM1AL (cyclosporine) [cytoplasm] + ATP [cytoplasm] + H2O [cytoplasm] -> ADP [cytoplasm] + AM1AL (cyclosporine) [extracellular] + H+ [cytoplasm] + Orthophosphate [cytoplasm]

1121. Efflux of AM1AL (cyclosporine) into portal blood (reversible)
   AM1AL (cyclosporine) [extracellular] -> AM1AL (cyclosporine) [cytoplasm]

1122. Efflux of AM1AL (cyclosporine) into portal blood
   AM1AL (cyclosporine) [cytoplasm] -> AM1AL (cyclosporine) [extracellular]

1123. Oxidation of AM1c to AM1c9 in hepatocytes (alternative mechanism)
   AM1c (cyclosporine) [endoplasmic_reticulum] + H+ [endoplasmic_reticulum] + NADPH [endoplasmic_reticulum] + Oxygen [endoplasmic_reticulum] + 0.910841 prot_standard [cytoplasm] -> AM1c9 (cyclosporine) [endoplasmic_reticulum] + H2O [endoplasmic_reticulum] + NADP+ [endoplasmic_reticulum]

1124. AM1C9CSitr
   AM1c9 (cyclosporine) [endoplasmic_reticulum] -> AM1c9 (cyclosporine) [cytoplasm]

1125. AM1C9CSitr (reversible)
   AM1c9 (cyclosporine) [cytoplasm] -> AM1c9 (cyclosporine) [endoplasmic_reticulum]

1126. Efflux of AM1c9-cyclosporine into bile
   AM1c9 (cyclosporine) [cytoplasm] + ATP [cytoplasm] + H2O [cytoplasm] -> ADP [cytoplasm] + AM1c9 (cyclosporine) [extracellular] + H+ [cytoplasm] + Orthophosphate [cytoplasm]

1127. Efflux of AM1c9-cyclosporine into hepatic vein (reversible)
   AM1c9 (cyclosporine) [extracellular] -> AM1c9 (cyclosporine) [cytoplasm]

1128. Efflux of AM1c9-cyclosporine into hepatic vein
   AM1c9 (cyclosporine) [cytoplasm] -> AM1c9 (cyclosporine) [extracellular]

1129. Oxidation of cyclosporine to AM1c in hepatocytes
   cyclosporine [endoplasmic_reticulum] + H+ [endoplasmic_reticulum] + NADPH [endoplasmic_reticulum] + Oxygen [endoplasmic_reticulum] + 0.910841 prot_standard [cytoplasm] -> AM1c (cyclosporine) [endoplasmic_reticulum] + H2O [endoplasmic_reticulum] + NADP+ [endoplasmic_reticulum]

1130. AM1CCSitr
   AM1c (cyclosporine) [endoplasmic_reticulum] -> AM1c (cyclosporine) [cytoplasm]

1131. AM1CCSitr (reversible)
   AM1c (cyclosporine) [cytoplasm] -> AM1c (cyclosporine) [endoplasmic_reticulum]

1132. Glucuronidation of AM1c in hepatocytes
   AM1c (cyclosporine) [endoplasmic_reticulum] + 0.910841 prot_standard [cytoplasm] + Uridine-5'-Diphosphate-Glucuronate [endoplasmic_reticulum] -> AM1c-glucuronide (cyclosporine) [endoplasmic_reticulum] + H+ [endoplasmic_reticulum] + Uridine Diphosphate [endoplasmic_reticulum]

1133. AM1CGLCitr (reversible)
   AM1c-glucuronide (cyclosporine) [endoplasmic_reticulum] -> AM1c-glucuronide (cyclosporine) [cytoplasm]

1134. AM1CGLCitr
   AM1c-glucuronide (cyclosporine) [cytoplasm] -> AM1c-glucuronide (cyclosporine) [endoplasmic_reticulum]

1135. Efflux of AM1c-glucuronide into bile
   AM1c-glucuronide (cyclosporine) [cytoplasm] + ATP [cytoplasm] + H2O [cytoplasm] -> ADP [cytoplasm] + AM1c-glucuronide (cyclosporine) [extracellular] + H+ [cytoplasm] + Orthophosphate [cytoplasm]

1136. Efflux of AM1c-cyclosporine into bile
   AM1c (cyclosporine) [cytoplasm] + ATP [cytoplasm] + H2O [cytoplasm] -> ADP [cytoplasm] + AM1c (cyclosporine) [extracellular] + H+ [cytoplasm] + Orthophosphate [cytoplasm]

1137. Efflux of AM1c-cyclosporine into hepatic vein (reversible)
   AM1c (cyclosporine) [extracellular] -> AM1c (cyclosporine) [cytoplasm]

1138. Efflux of AM1c-cyclosporine into hepatic vein
   AM1c (cyclosporine) [cytoplasm] -> AM1c (cyclosporine) [extracellular]

1139. Oxidation of cyclosporine to AM1 in hepatocytes
   cyclosporine [endoplasmic_reticulum] + H+ [endoplasmic_reticulum] + NADPH [endoplasmic_reticulum] + Oxygen [endoplasmic_reticulum] + 0.13059 prot_D3Z707 [cytoplasm] -> AM1 (cyclosporine) [endoplasmic_reticulum] + H2O [endoplasmic_reticulum] + NADP+ [endoplasmic_reticulum]
   Genes: Cyp3a25

1140. AM1CSAitr
   AM1 (cyclosporine) [endoplasmic_reticulum] -> AM1 (cyclosporine) [cytoplasm]

1141. AM1CSAitr (reversible)
   AM1 (cyclosporine) [cytoplasm] -> AM1 (cyclosporine) [endoplasmic_reticulum]

1142. Efflux of AM1 (cyclosporine) into portal blood
   AM1 (cyclosporine) [cytoplasm] -> AM1 (cyclosporine) [extracellular]

1143. Efflux of AM1 (cyclosporine) into portal blood (reversible)
   AM1 (cyclosporine) [extracellular] -> AM1 (cyclosporine) [cytoplasm]

Subsystem: Drug metabolism